One subsystem of Salinibacter ruber DSM 13855 SEED model (ModelSEED/ProjectNotebooks), a genome-scale metabolic model of Salinibacter ruber DSM 13855: 6 reactions and 2 genes.

reaction | equation | compartment | EC | gene rule | PMID
ATP:cobinamide Cobeta-adenosyltransferase | ATP + Cobinamide <-> Triphosphate + Adenosyl cobinamide | cytosol | 2.5.1.17 | peg.1211 | -
ATP:cob(I)yrinic acid-a,c-diamide Cobeta-adenosyltransferase | ATP + Cob(I)yrinate diamide <-> Triphosphate + Adenosyl cobyrinate diamide | cytosol | 2.5.1.17 | peg.1211 | -
cob(I)alamin adenosyltransferase | ATP + Cbl <-> Calomide + Triphosphate | cytosol | 2.5.1.17 | peg.1211 | -
S-Adenosyl-L-methionine:1-precorrin-6Y C5,15-methyltransferase | 2 S-Adenosyl-L-methionine + Precorrin 6B <-> CO2 + 2 S-Adenosyl-homocysteine + 2 H+ + Precorrin 8 | cytosol | 2.1.1.132 | peg.2109 | -
rxn07588 | S-Adenosyl-L-methionine + Cobalt-precorrin 6B <-> S-Adenosyl-homocysteine + H+ + Cobalt-precorrin 7 | cytosol | 2.1.1.-, 2.1.1.132 | peg.2109 | -
rxn07589 | S-Adenosyl-L-methionine + Cobalt-precorrin 7 <-> CO2 + S-Adenosyl-homocysteine + Cobalt-precorrin 8 | cytosol | 2.1.1.196 | peg.2109 | -

Genes: peg.1211, peg.2109

Subsystem: Coenzyme B12 biosynthesis